KBase model GCF_000730385.1: Streptomycin biosynthesis
Organism: Alteromonas australica
7 reactions and 7 genes.
The model file names no subsystems; reactions are grouped by the subsystem or pathway that their identifiers have in BiGG, VMH, KEGG or MetaCyc, so a group may be only a fragment of its pathway.

1. dTTP:alpha-D-glucose-1-phosphate thymidylyltransferase (rxn01675_c0), EC 2.7.7.24
   Glucose-1-phosphate + TTP ⇌ PPi + dTDPglucose  (cytosol)
   Genes: rfbA [EP13_RS16210]

2. dTDPglucose 4,6-hydro-lyase (rxn01997_c0), EC 4.2.1.46
   dTDPglucose → H2O + dTDP-4-oxo-6-deoxy-D-glucose  (cytosol)
   Genes: rfbB [EP13_RS16195]

3. dTDP-4-dehydro-6-deoxy-D-glucose 3,5-epimerase (rxn02000_c0), EC 5.1.3.13
   dTDP-4-oxo-6-deoxy-D-glucose ⇌ dTDP-4-oxo-L-rhamnose  (cytosol)
   Genes: rfbC [EP13_RS16205]

4. dTDP-6-deoxy-L-mannose:NADP+ 4-oxidoreductase (rxn02003_c0), EC 1.1.1.133
   NADP + dTDP-rhamnose ⇌ NADPH + H+ + dTDP-4-oxo-L-rhamnose  (cytosol)
   Genes: rfbD [EP13_RS16200]

5. 1D-myo-Inositol 3-phosphate phosphohydrolase (rxn00883_c0), EC 3.1.3.25
   H2O + Inositol 3-phosphate → Phosphate + L-Inositol  (cytosol)
   Genes: suhB [EP13_RS12735]

6. myo-Inositol:NAD+ 2-oxidoreductase (rxn00879_c0), EC 1.1.1.18
   NAD + L-Inositol ⇌ NADH + H+ + 2-Inosose  (cytosol)
   Genes: EP13_RS13665

7. ATP:D-glucose 6-phosphotransferase (rxn00216_c0), EC 2.7.1.1, 2.7.1.2
   ATP + D-Glucose ⇌ ADP + H+ + D-glucose-6-phosphate  (cytosol)
   Genes: glk [EP13_RS11205]